Pathway: Two-component system - Alpha proteobacterium HIMB59
KEGG pathway apc02020
Organism: Alpha proteobacterium HIMB59 (Prokaryotes > Bacteria > Alphaproteobacteria > unclassified Pelagibacteraceae)
Genes are placed on KEGG's reference pathway by orthology. The organism may not use every step.
Class: Environmental Information Processing > Signal transduction

Interactions and regulation (reference wiring, genes placed by orthology):
  Potassium cation is linked to HIMB59_00007990 [envZ] (relation type not given).
  HIMB59_00007990 [envZ] activates HIMB59_00008000 [ompR] by phosphorylation.
  HIMB59_00004440 [glnD] activates HIMB59_00001490 [glnB]/HIMB59_00012930 [glnB].
  Nitrogen is linked to HIMB59_00012230 [ntrY] (relation type not given).
  HIMB59_00004960 [regB] activates HIMB59_00004970 [regA] by phosphorylation.
  HIMB59_00004970 [regA] induces expression of HIMB59_00002330 [CYC], HIMB59_00007850 [UQCRFS1], HIMB59_00007860 [CYTB] and HIMB59_00007870 [CYC1].

Genes:
  HIMB59_00004610: two component response regulator [K07657]
  HIMB59_00004560: phosphate ABC transporter substrate-binding protein, PhoT family [K02040]
  HIMB59_00007990: histidine kinase with HAMP domain protein [K07638; EC 2.7.13.3]
  HIMB59_00008000: two component response regulator [K07659]
  HIMB59_00008650: periplasmic serine protease, Do/DeqQ family [K04771; EC 3.4.21.107]
  HIMB59_00005270: Tripartite tricarboxylate transporter TctA family [K07793]
  HIMB59_00013840: Tripartite tricarboxylate transporter TctA family [K07793]
  HIMB59_00005280: hypothetical protein [K07794]
  HIMB59_00005290: Tripartite tricarboxylate transporter family receptor [K07795]
  HIMB59_00008930: cytochrome oxidase assembly protein [K02259; EC 1.17.99.9]
  HIMB59_00004920: hypothetical protein [K02313]
  HIMB59_00004440: HD domain-containing protein,GlnD PII-uridylyltransferase,nucleotidyltransferase family protein [K00990; EC 2.7.7.59]
  HIMB59_00001490: Nitrogen regulatory protein P-II [K04751]
  HIMB59_00012930: Nitrogen regulatory protein P-II [K04751]
  HIMB59_00000070: glutamine synthetase-like protein,glutamine synthetase family protein [K01915; EC 6.3.1.2]
  HIMB59_00008340: glutamine synthetase-like protein [K01915; EC 6.3.1.2]
  HIMB59_00010750: glutamine synthetase-like protein [K01915; EC 6.3.1.2]
  HIMB59_00012940: glutamine synthetase, type I [K01915; EC 6.3.1.2]
  HIMB59_00013120: glutamine synthetase-like protein [K01915; EC 6.3.1.2]
  HIMB59_00013170: glutamate--methylamine ligase [K01915; EC 6.3.1.2]
  HIMB59_00013230: glutamine synthetase-like protein [K01915; EC 6.3.1.2]
  HIMB59_00012230: histidine kinase [K13598; EC 2.7.13.3]
  HIMB59_00002740: acetyl-CoA acetyltransferase [K00626; EC 2.3.1.9]
  HIMB59_00002720: Bacterial ABC superfamily ATP binding cassette transporter, binding protein, family 7 [K11688]
  HIMB59_00008330: Bacterial ABC superfamily ATP binding cassette transporter, binding protein, family 7 [K11688]
  HIMB59_00011170: Bacterial ABC superfamily ATP binding cassette transporter, binding protein, family 7 [K11688]
  HIMB59_00011730: Bacterial ABC superfamily ATP binding cassette transporter, binding protein, family 7 [K11688]
  HIMB59_00002690: tripartite ATP-independent periplasmic transporter, DctQ family [K11689]
  HIMB59_00008310: tripartite ATP-independent periplasmic transporter, DctQ family [K11689]
  HIMB59_00011180: tripartite ATP-independent periplasmic transporter, DctQ family [K11689]
  HIMB59_00002700: TRAP transporter, DctM subunit [K11690]
  HIMB59_00008320: DctM family transporter [K11690]
  HIMB59_00011190: TRAP transporter, DctM subunit [K11690]
  HIMB59_00004960: ATPase, histidine kinase/DNA gyrase B/HSP90-like protein [K15011; EC 2.7.13.3]
  HIMB59_00004970: response regulator-like Fis receiver domain protein [K15012]
  HIMB59_00007850: ubiquinol-cytochrome c reductase, iron-sulfur subunit [K00411; EC 7.1.1.8]
  HIMB59_00007860: cytochrome b/b6/petD-like heme-binding protein,cytochrome b/b6/petD C-terminal domain-like protein [K00412]
  HIMB59_00007870: cytochrome C1 family [K00413]
  HIMB59_00002330: cytochrome c [K08738]
  HIMB59_00011820: Outer membrane efflux protein [K12340]
